dipicolinate biosynthesis in an organism or community that the file does not name
Subsystem of GCA_023347275.1 (dienerlab/2026_strain_course), a genome-scale metabolic model of an organism or community that the file does not name. It holds 3 reactions and 3 genes.

- ATP + L-Aspartate ⇌ ADP + 4-Phospho-L-aspartate in the cytosol. ATP:L-aspartate 4-phosphotransferase (EC 2.7.2.4), encoded by CP094468_1_1370.
- Phosphate + NADP + L-Aspartate4-semialdehyde ⇌ H+ + NADPH + 4-Phospho-L-aspartate in the cytosol. L-Aspartate-4-semialdehyde:NADP+ oxidoreductase (phosphorylating) (EC 1.2.1.11), encoded by CP094468_1_1224.
- Pyruvate + L-Aspartate4-semialdehyde → H2O + H+ + (2S,4S)-4-Hydroxy-2,3,4,5-tetrahydrodipicolinate in the cytosol. L-Aspartate-4-semialdehyde hydro-lyase (adding pyruvate and cyclizing) (EC 4.3.3.7), encoded by CP094468_1_1225.

Genes: CP094468_1_1370, CP094468_1_1224, CP094468_1_1225